Glycerophospholipid metabolism in Escherichia coli 5 0588 (part 2 of 2)
Subsystem of AGORA2 Escherichia coli 5 0588, a genome-scale metabolic model of Escherichia coli 5 0588, version 2.01. It holds 204 reactions and 72 genes.

104. isotetradecanoyl-glycerol-3-phosphate O-acyltransferase, EC 2.3.1.15
   Glycerol 3-phosphate + H+ + fa1coa,Iso-C14:0 CoA Isotetradecanoyl-CoA -> 1-isotetradecanoyl-sn-glycerol 3-phosphate (12-methyl-tridecanoyl, iso-C14) + CoA  (cytosol)
   Genes: (WP_001272796.1 or EC50588_RS06520) or (EC50588_RS21760 and EC50588_RS11175)

105. isotetradecanoyl-1-acylglycerol-3-phosphate O-acyltransferase, EC 2.3.1.51
   1-isotetradecanoyl-sn-glycerol 3-phosphate (12-methyl-tridecanoyl, iso-C14) + fa1coa,Iso-C14:0 CoA Isotetradecanoyl-CoA -> CoA + H+ + 1,2-diisotetradecanoyl-sn-glycerol 3-phosphate (12-methyl-tridecanoyl, iso-C14)  (cytosol)
   Genes: EC50588_RS11000 or WP_000965712.1

106. isotetradecanoyl-phosphatidate cytidylyltransferase, EC 2.7.7.41
   CTP + H+ + 1,2-diisotetradecanoyl-sn-glycerol 3-phosphate (12-methyl-tridecanoyl, iso-C14) -> CDP-1,2-diisotetradecanoylglycerol (12-methyl-tridecanoyl, iso-C14) + Diphosphate  (cytosol)
   Genes: EC50588_RS19545 or EC50588_RS03830 or WP_000922446.1

107. isotetradecanoyl-CDPdiacylglycerolsn-glycerol-3-phosphate 3-phosphatidyltransferase, EC 2.7.8.5
   CDP-1,2-diisotetradecanoylglycerol (12-methyl-tridecanoyl, iso-C14) + Glycerol 3-phosphate -> CMP + H+ + Phosphatidylglycerophosphate (12-methyltridecanoyl, iso-C14)  (cytosol)
   Genes: EC50588_RS19550 or WP_001160187.1 or EC50588_RS17175

108. isotetradecanoyl-Phosphatidylglycerophosphate phosphohydrolase, EC 3.1.3.27
   H2O + Phosphatidylglycerophosphate (12-methyltridecanoyl, iso-C14) -> Phosphatidylglycerol (12-methyltridecanoyl, iso-C14) + phosphate  (cytosol)
   Genes: (WP_000154044.1 or EC50588_RS02735) or (WP_001256538.1 or EC50588_RS20020)

109. isotetradecanoyl-CDPdiacylglycerol-serine O-phosphatidyltransferase, EC 2.7.8.8
   CDP-1,2-diisotetradecanoylglycerol (12-methyl-tridecanoyl, iso-C14) + L-serine -> CMP + H+ + Phosphatidylserine (12-methyl-tridecanoyl, iso-C14)  (cytosol)
   Genes: EC50588_RS13645

110. isotetradecanoyl-phosphatidylserine decarboxylase, EC 4.1.1.65
   H+ + Phosphatidylserine (12-methyl-tridecanoyl, iso-C14) -> CO2 + Phosphatidylethanolamine (12-methyl-tridecanoyl, iso-C14)  (cytosol)
   Genes: EC50588_RS05740

111. isopentadecanoyl-glycerol-3-phosphate O-acyltransferase, EC 2.3.1.15
   Glycerol 3-phosphate + H+ + fa3coa,Iso-C15:0 CoA Isopentadecanoyl-CoA -> 1-isopentadecanoyl-sn-glycerol 3-phosphate (13-methyl-tetradecanoyl, iso-C15) + CoA  (cytosol)
   Genes: (WP_001272796.1 or EC50588_RS06520) or (EC50588_RS11175 and EC50588_RS21760)

112. isopentadecanoyl-1-acylglycerol-3-phosphate O-acyltransferase, EC 2.3.1.51
   1-isopentadecanoyl-sn-glycerol 3-phosphate (13-methyl-tetradecanoyl, iso-C15) + fa3coa,Iso-C15:0 CoA Isopentadecanoyl-CoA -> CoA + H+ + 1,2-diisopentadecanoyl-sn-glycerol 3-phosphate (13-methyl-tetradecanoyl, iso-C15)  (cytosol)
   Genes: WP_000965712.1 or EC50588_RS11000

113. isopentadecanoyl-phosphatidate cytidylyltransferase, EC 2.7.7.41
   CTP + H+ + 1,2-diisopentadecanoyl-sn-glycerol 3-phosphate (13-methyl-tetradecanoyl, iso-C15) -> CDP-1,2-diisopentadecanoylglycerol (13-methyl-tetradecanoyl, iso-C15) + Diphosphate  (cytosol)
   Genes: WP_000922446.1 or EC50588_RS03830 or EC50588_RS19545

114. isopentadecanoyl-CDPdiacylglycerolsn-glycerol-3-phosphate 3-phosphatidyltransferase, EC 2.7.8.5
   CDP-1,2-diisopentadecanoylglycerol (13-methyl-tetradecanoyl, iso-C15) + Glycerol 3-phosphate -> CMP + H+ + Phosphatidylglycerophosphate (13-methyltetradecanoyl, iso-C15)  (cytosol)
   Genes: EC50588_RS17175 or EC50588_RS19550 or WP_001160187.1

115. isopentadecanoyl-Phosphatidylglycerophosphate phosphohydrolase, EC 3.1.3.27
   H2O + Phosphatidylglycerophosphate (13-methyltetradecanoyl, iso-C15) -> Phosphatidylglycerol (13-methyltetradecanoyl, iso-C15) + phosphate  (cytosol)
   Genes: (EC50588_RS02735 or WP_000154044.1) or (EC50588_RS20020 or WP_001256538.1)

116. isopentadecanoyl-CDPdiacylglycerol-serine O-phosphatidyltransferase, EC 2.7.8.8
   CDP-1,2-diisopentadecanoylglycerol (13-methyl-tetradecanoyl, iso-C15) + L-serine -> CMP + H+ + Phosphatidylserine (13-methyl-tetradecanoyl, iso-C15)  (cytosol)
   Genes: EC50588_RS13645

117. isopentadecanoyl-phosphatidylserine decarboxylase, EC 4.1.1.65
   H+ + Phosphatidylserine (13-methyl-tetradecanoyl, iso-C15) -> CO2 + Phosphatidylethanolamine (13-methyl-tetradecanoyl, iso-C15)  (cytosol)
   Genes: EC50588_RS05740

118. isohexadecanoyl-glycerol-3-phosphate O-acyltransferase, EC 2.3.1.15
   Glycerol 3-phosphate + H+ + fa6coa,Iso-C16:0 CoA Isohexadecanoyl-CoA -> 1-isohexadecanoyl-sn-glycerol 3-phosphate (14-methyl-pentadecanoyl, iso-C16) + CoA  (cytosol)
   Genes: (EC50588_RS06520 or WP_001272796.1) or (EC50588_RS21760 and EC50588_RS11175)

119. isohexadecanoyl-1-acylglycerol-3-phosphate O-acyltransferase, EC 2.3.1.51
   1-isohexadecanoyl-sn-glycerol 3-phosphate (14-methyl-pentadecanoyl, iso-C16) + fa6coa,Iso-C16:0 CoA Isohexadecanoyl-CoA -> CoA + H+ + 1,2-diisohexadecanoyl-sn-glycerol 3-phosphate (14-methyl-pentadecanoyl, iso-C16)  (cytosol)
   Genes: EC50588_RS11000 or WP_000965712.1

120. isohexadecanoyl-phosphatidate cytidylyltransferase, EC 2.7.7.41
   CTP + H+ + 1,2-diisohexadecanoyl-sn-glycerol 3-phosphate (14-methyl-pentadecanoyl, iso-C16) -> CDP-1,2-diisohexadecanoylglycerol (14-methyl-pentadecanoyl, iso-C16) + Diphosphate  (cytosol)
   Genes: EC50588_RS03830 or EC50588_RS19545 or WP_000922446.1

121. isohexadecanoyl-CDPdiacylglycerolsn-glycerol-3-phosphate 3-phosphatidyltransferase, EC 2.7.8.5
   CDP-1,2-diisohexadecanoylglycerol (14-methyl-pentadecanoyl, iso-C16) + Glycerol 3-phosphate -> CMP + H+ + Phosphatidylglycerophosphate (14-methylpentadecanoyl, iso-C16)  (cytosol)
   Genes: WP_001160187.1 or EC50588_RS19550 or EC50588_RS17175

122. isohexadecanoyl-Phosphatidylglycerophosphate phosphohydrolase, EC 3.1.3.27
   H2O + Phosphatidylglycerophosphate (14-methylpentadecanoyl, iso-C16) -> Phosphatidylglycerol (14-methylpentadecanoyl, iso-C16) + phosphate  (cytosol)
   Genes: (EC50588_RS02735 or WP_000154044.1) or (WP_001256538.1 or EC50588_RS20020)

123. isohexadecanoyl-CDPdiacylglycerol-serine O-phosphatidyltransferase, EC 2.7.8.8
   CDP-1,2-diisohexadecanoylglycerol (14-methyl-pentadecanoyl, iso-C16) + L-serine -> CMP + H+ + Phosphatidylserine (14-methyl-pentadecanoyl, iso-C16)  (cytosol)
   Genes: EC50588_RS13645

124. isohexadecanoyl-phosphatidylserine decarboxylase, EC 4.1.1.65
   H+ + Phosphatidylserine (14-methyl-pentadecanoyl, iso-C16) -> CO2 + Phosphatidylethanolamine (14-methyl-pentadecanoyl, iso-C16)  (cytosol)
   Genes: EC50588_RS05740

125. isoheptadecanoyl-glycerol-3-phosphate O-acyltransferase, EC 2.3.1.15
   Glycerol 3-phosphate + fa11coa, Iso-C17:0 CoA Isoheptadecanoyl-CoA -> 1-isoheptadecanoyl-sn-glycerol 3-phosphate (15-methyl-hexadecanoyl, iso-C17) + CoA  (cytosol)
   Genes: (EC50588_RS06520 or WP_001272796.1) or (EC50588_RS21760 and EC50588_RS11175)

126. isoheptadecanoyl-1-acylglycerol-3-phosphate O-acyltransferase, EC 2.3.1.51
   1-isoheptadecanoyl-sn-glycerol 3-phosphate (15-methyl-hexadecanoyl, iso-C17) + fa11coa, Iso-C17:0 CoA Isoheptadecanoyl-CoA -> CoA + 1,2-diisoheptadecanoyl-sn-glycerol 3-phosphate (15-methyl-hexadecanoyl, iso-C17)  (cytosol)
   Genes: WP_000965712.1 or EC50588_RS11000

127. isoheptadecanoyl-phosphatidate cytidylyltransferase, EC 2.7.7.41
   CTP + H+ + 1,2-diisoheptadecanoyl-sn-glycerol 3-phosphate (15-methyl-hexadecanoyl, iso-C17) -> CDP-1,2-diisoheptadecanoylglycerol (15-methyl-hexadecanoyl, iso-C17) + Diphosphate  (cytosol)
   Genes: EC50588_RS03830 or EC50588_RS19545 or WP_000922446.1

128. isoheptadecanoyl-CDPdiacylglycerolsn-glycerol-3-phosphate 3-phosphatidyltransferase, EC 2.7.8.5
   CDP-1,2-diisoheptadecanoylglycerol (15-methyl-hexadecanoyl, iso-C17) + Glycerol 3-phosphate -> CMP + H+ + Phosphatidylglycerophosphate (15-methyl-hexadecanoyl, iso-C17)  (cytosol)
   Genes: EC50588_RS19550 or WP_001160187.1 or EC50588_RS17175

129. isoheptadecanoyl-Phosphatidylglycerophosphate phosphohydrolase, EC 3.1.3.27
   H2O + Phosphatidylglycerophosphate (15-methyl-hexadecanoyl, iso-C17) -> Phosphatidylglycerol (15-methyl-hexadecanoyl, iso-C17) + phosphate  (cytosol)
   Genes: (WP_000154044.1 or EC50588_RS02735) or (WP_001256538.1 or EC50588_RS20020)

130. isoheptadecanoyl-CDPdiacylglycerol-serine O-phosphatidyltransferase, EC 2.7.8.8
   CDP-1,2-diisoheptadecanoylglycerol (15-methyl-hexadecanoyl, iso-C17) + L-serine -> CMP + H+ + Phosphatidylserine (15-methyl-hexadecanoyl, iso-C17)  (cytosol)
   Genes: EC50588_RS13645

131. isoheptadecanoyl-phosphatidylserine decarboxylase, EC 4.1.1.65
   H+ + Phosphatidylserine (15-methyl-hexadecanoyl, iso-C17) -> CO2 + Phosphatidylethanolamine (15-methyl-hexadecanoyl, iso-C17)  (cytosol)
   Genes: EC50588_RS05740

132. Glycerol-3-Phosphate Dehydrogenase (NAD), EC 1.1.1.94
   Glycerol 3-phosphate + NAD+ <-> Dihydroxyacetone phosphate + H+ + NADH  (cytosol)
   Genes: EC50588_RS08715 or EC50588_RS08715

133. Alkaline Phosphatase, EC 3.1.3.1
   Dihydroxyacetone phosphate + H2O -> glycerone + phosphate  (cytosol)
   Genes: (EC50588_RS02900 or WP_001351506.1) or WP_000114267.1

134. Acyl-CoA:glycerone-phosphate O-acyltransferase
   Acyl coenzyme A + Dihydroxyacetone phosphate <-> 1-acylglycerone 3-phosphate(2-) + CoA + H+  (cytosol)
   Genes: EC50588_RS06680 or WP_001122789.1

135. glycerol-3-phosphate dehydrogenase (NADP), EC 1.1.1.94
   Glycerol 3-phosphate + NADP+ -> Dihydroxyacetone phosphate + H+ + NADPH  (cytosol)
   Genes: EC50588_RS08715 or EC50588_RS08715

136. glycerol-3-phosphate dehydrogenase (ubiquinone-8), EC 1.1.99.5
   Glycerol 3-phosphate + Ubiquinone-8 -> Dihydroxyacetone phosphate + Ubiquinol-8  (cytosol)
   Genes: WP_000448147.1

137. glycerol-3-phosphate dehydrogenase (menaquinone-8), EC 1.1.99.5
   Glycerol 3-phosphate + Menaquinone 8 -> Dihydroxyacetone phosphate + Menaquinol 8  (cytosol)
   Genes: EC50588_RS09680 or ((WP_000857255.1 or EC50588_RS15470) and (WP_001209921.1 or EC50588_RS15465))

138. glycerol-3-phosphate dehydrogenase (demethylmenaquinone-8), EC 1.1.99.5
   2-Demethylmenaquinone 8 + Glycerol 3-phosphate -> 2-Demethylmenaquinol 8 + Dihydroxyacetone phosphate  (cytosol)
   Genes: EC50588_RS09680 or ((EC50588_RS15465 or WP_001209921.1) and (WP_000857255.1 or EC50588_RS15470))

139. glycerol 3 phosphate dehydrogenase FAD irreversible
   FAD + Glycerol 3-phosphate -> Dihydroxyacetone phosphate + FADH2  (cytosol)
   Genes: (WP_001209921.1 or EC50588_RS15465) or EC50588_RS09680 or (EC50588_RS15470 or WP_000857255.1) or WP_000448147.1

140. Glycerol:NADP+ Oxidoreductase, EC 1.1.1.72
   Glycerol + NADP+ <-> D-Glyceraldehyde + H+ + NADPH  (cytosol)
   Genes: WP_001058807.1

141. Phosphatidylserine syntase (n-C14:0), EC 2.7.8.8
   CDP-1,2-ditetradecanoylglycerol + L-serine -> CMP + H+ + phosphatidylserine (ditetradecanoyl, n-C14:0)  (cytosol)
   Genes: EC50588_RS13645

142. Phosphatidylserine decarboxylase (n-C14:0), EC 4.1.1.65
   H+ + phosphatidylserine (ditetradecanoyl, n-C14:0) -> CO2 + phosphatidylethanolamine (ditetradecanoyl, n-C14:0)  (cytosol)
   Genes: EC50588_RS05740

143. N-Acyl-L-amino-acid amidohydrolase
   N-Acyl-L-amino acid + H2O <-> R total + H+ + L-2-Amino acid  (cytosol)
   Genes: WP_001277801.1

144. 6-carboxyhexanoate-CoA ligase, EC 6.2.1.14
   ATP + CoA + Pimelate -> AMP + Pimeloyl-CoA + Diphosphate  (cytosol)

145. diacylglycerol kinase (n-C12:0), EC 2.7.1.107
   1,2-Diacyl-sn-glycerol (didodecanoyl, n-C12:0) + ATP -> ADP + H+ + 1,2-didodecanoyl-sn-glycerol 3-phosphate  (cytosol)
   Genes: WP_000002907.1 or EC50588_RS06515

146. diacylglycerol kinase (n-C14:0), EC 2.7.1.107
   1,2-Diacyl-sn-glycerol (ditetradecanoyl, n-C14:0) + ATP -> ADP + H+ + 1,2-ditetradecanoyl-sn-glycerol 3-phosphate  (cytosol)
   Genes: EC50588_RS06515 or WP_000002907.1

147. diacylglycerol kinase (n-C14:1), EC 2.7.1.107
   1,2-Diacyl-sn-glycerol (ditetradec-7-enoyl, n-C14:1) + ATP -> ADP + H+ + 1,2-ditetradec-7-enoyl-sn-glycerol 3-phosphate  (cytosol)
   Genes: WP_000002907.1 or EC50588_RS06515

148. diacylglycerol kinase (n-C16:0), EC 2.7.1.107
   1,2-Diacyl-sn-glycerol (dihexadecanoyl, n-C16:0) + ATP -> ADP + H+ + 1,2-dihexadecanoyl-sn-glycerol 3-phosphate  (cytosol)
   Genes: WP_000002907.1 or EC50588_RS06515

149. diacylglycerol kinase (n-C16:1), EC 2.7.1.107
   1,2-Diacyl-sn-glycerol (dihexadec-9-enoyl, n-C16:1) + ATP -> ADP + H+ + 1,2-dihexadec-9-enoyl-sn-glycerol 3-phosphate  (cytosol)
   Genes: WP_000002907.1 or EC50588_RS06515

150. diacylglycerol kinase (n-C18:0), EC 2.7.1.107
   1,2-Diacyl-sn-glycerol (dioctadecanoyl, n-C18:0) + ATP -> ADP + H+ + 1,2-dioctadecanoyl-sn-glycerol 3-phosphate  (cytosol)
   Genes: EC50588_RS06515 or WP_000002907.1

151. diacylglycerol kinase (n-C18:1), EC 2.7.1.107
   1,2-Diacyl-sn-glycerol (dioctadec-11-enoyl, n-C18:1) + ATP -> ADP + H+ + 1,2-dioctadec-11-enoyl-sn-glycerol 3-phosphate  (cytosol)
   Genes: WP_000002907.1 or EC50588_RS06515

152. Ethanolamine-Phosphate Cytidylyltransferase, EC 2.7.7.14
   (2-Aminoethyl)phosphonate + CTP + H+ -> CMP-2-aminoethylphosphonate + Diphosphate  (cytosol)
   Genes: EC50588_RS01765

153. Glycerophosphodiester Phosphodiesterase (Glycerophosphocholine), EC 3.1.4.2, 3.1.4.46
   sn-Glycero-3-phosphocholine + H2O -> Choline + Glycerol 3-phosphate + H+  (cytosol)
   Genes: (WP_000073590.1 or EC50588_RS09565 or WP_000768973.1) or EC50588_RS15480

154. Choline dehydrogenase (NADP)
   Choline + NADP+ <-> betaine aldehyde + H+ + NADPH  (cytosol)
   Genes: WP_000645194.1 or EC50588_RS19215 or EC50588_RS03150 or WP_032347862.1 or EC50588_RS26910 or EC50588_RS00435 or EC50588_RS08825

155. Phosphatidylcholine:Sterol O-Acyltransferase, EC 2.3.1.43
   cholesterol + Phosphatidylcholine -> lysophosphatidylcholine + cholesterol ester  (cytosol)
   Genes: EC50588_RS20270 or WP_000118827.1 or WP_000524972.1

156. Lysolecithin 2,3-acylmutase
   2-Acyl-Sn-Glycero-3-Phosphocholine <-> lysophosphatidylcholine  (cytosol)
   Genes: WP_000071134.1 or EC50588_RS10795

157. anteisoheptadecanoyl-Diacylglycerol kinase, EC 2.7.1.107
   1,2-Dianteisoheptadecanoyl-sn-glycerol + ATP -> ADP + H+ + 1,2-dianteisoheptadecanoyl-sn-glycerol 3-phosphate (14-methyl-hexadecanoyl, anteiso-C17)  (cytosol)
   Genes: WP_000002907.1 or EC50588_RS06515

158. anteisopentadecanoyl-Diacylglycerol kinase, EC 2.7.1.107
   1,2-Dianteisopentadecanoyl-sn-glycerol + ATP -> ADP + H+ + 1,2-dianteisopentadecanoyl-sn-glycerol 3-phosphate (12-methyl-tetradecanoyl, anteiso-C15)  (cytosol)
   Genes: WP_000002907.1 or EC50588_RS06515

159. isoheptadecanoyl-Diacylglycerol kinase, EC 2.7.1.107
   1,2-Diisoheptadecanoyl-sn-glycerol + ATP -> ADP + H+ + 1,2-diisoheptadecanoyl-sn-glycerol 3-phosphate (15-methyl-hexadecanoyl, iso-C17)  (cytosol)
   Genes: WP_000002907.1 or EC50588_RS06515

160. isohexadecanoyl-Diacylglycerol kinase, EC 2.7.1.107
   1,2-Diisohexadecanoyl-sn-glycerol + ATP -> ADP + H+ + 1,2-diisohexadecanoyl-sn-glycerol 3-phosphate (14-methyl-pentadecanoyl, iso-C16)  (cytosol)
   Genes: EC50588_RS06515 or WP_000002907.1

161. isopentadecanoyl-Diacylglycerol kinase, EC 2.7.1.107
   1,2-Diisopentadecanoyl-sn-glycerol + ATP -> ADP + H+ + 1,2-diisopentadecanoyl-sn-glycerol 3-phosphate (13-methyl-tetradecanoyl, iso-C15)  (cytosol)
   Genes: WP_000002907.1 or EC50588_RS06515

162. isotetradecanoyl-Diacylglycerol kinase, EC 2.7.1.107
   1,2-Diisotetradecanoyl-sn-glycerol + ATP -> ADP + H+ + 1,2-diisotetradecanoyl-sn-glycerol 3-phosphate (12-methyl-tridecanoyl, iso-C14)  (cytosol)
   Genes: WP_000002907.1 or EC50588_RS06515

163. Lysophospholipase L1 (2-acylglycerophosphoethanolamine, n-C12:0), EC 3.1.1.5
   1-Acyl-sn-glycero-3-phosphoethanolamine (n-C12:0) + H2O -> laurate + sn-Glycero-3-phosphoethanolamine + H+  (cytosol)
   Genes: EC50588_RS07635 or WP_000487654.1

164. Glycerophosphodiester phosphodiesterase (Glycerophosphoethanolamine), EC 3.1.4.46
   sn-Glycero-3-phosphoethanolamine + H2O -> Ethanolamine + Glycerol 3-phosphate + H+  (cytosol)
   Genes: (WP_000073590.1 or EC50588_RS09565 or WP_000768973.1) or EC50588_RS15480

165. Lysophospholipase L1 (2-acylglycerophosphoethanolamine, n-C14:0), EC 3.1.1.5
   1-Acyl-sn-glycero-3-phosphoethanolamine (n-C14:0) + H2O -> sn-Glycero-3-phosphoethanolamine + H+ + tetradecanoate (n-C14:0)  (cytosol)
   Genes: WP_000487654.1 or EC50588_RS07635

166. Lysophospholipase L1 (2-acylglycerophosphoethanolamine, n-C14:1), EC 3.1.1.5
   1-Acyl-sn-glycero-3-phosphoethanolamine (n-C14:1) + H2O -> sn-Glycero-3-phosphoethanolamine + H+ + tetradecenoate (n-C14:1)  (cytosol)
   Genes: EC50588_RS07635 or WP_000487654.1

167. Lysophospholipase L1 (2-acylglycerophosphoethanolamine, n-C16:0), EC 3.1.1.5
   1-Acyl-sn-glycero-3-phosphoethanolamine (n-C16:0) + H2O -> sn-Glycero-3-phosphoethanolamine + H+ + Hexadecanoate (n-C16:0)  (cytosol)
   Genes: WP_000487654.1 or EC50588_RS07635

168. Lysophospholipase L1 (2-acylglycerophosphoethanolamine, n-C16:1), EC 3.1.1.5
   1-Acyl-sn-glycero-3-phosphoethanolamine (n-C16:1) + H2O -> sn-Glycero-3-phosphoethanolamine + H+ + Hexadecenoate (n-C16:1)  (cytosol)
   Genes: WP_000487654.1 or EC50588_RS07635

169. Lysophospholipase L1 (2-acylglycerophosphoethanolamine, n-C18:0), EC 3.1.1.5
   1-Acyl-sn-glycero-3-phosphoethanolamine (n-C18:0) + H2O -> sn-Glycero-3-phosphoethanolamine + H+ + octadecanoate (n-C18:0)  (cytosol)
   Genes: EC50588_RS07635 or WP_000487654.1

170. Lysophospholipase L1 (2-acylglycerophosphoethanolamine, n-C18:1), EC 3.1.1.5
   1-Acyl-sn-glycero-3-phosphoethanolamine (n-C18:1) + H2O -> sn-Glycero-3-phosphoethanolamine + H+ + octadecenoate (n-C18:1)  (cytosol)
   Genes: EC50588_RS07635 or WP_000487654.1

171. Lysophospholipase L1 (2-acylglycerophosphoglycerol, n-C12:0), EC 3.1.1.5
   1-Acyl-sn-glycero-3-phosphoglycerol (n-C12:0) + H2O -> laurate + Glycerophosphoglycerol + H+  (cytosol)
   Genes: EC50588_RS07635 or WP_000487654.1

172. Glycerophosphodiester phosphodiesterase (Glycerophosphoglycerol), EC 3.1.4.46
   Glycerophosphoglycerol + H2O -> Glycerol 3-phosphate + Glycerol + H+  (cytosol)
   Genes: (WP_000768973.1 or EC50588_RS09565 or WP_000073590.1) or EC50588_RS15480

173. Lysophospholipase L1 (2-acylglycerophosphoglycerol, n-C14:0), EC 3.1.1.5
   1-Acyl-sn-glycero-3-phosphoglycerol (n-C14:0) + H2O -> Glycerophosphoglycerol + H+ + tetradecanoate (n-C14:0)  (cytosol)
   Genes: EC50588_RS07635 or WP_000487654.1

174. Lysophospholipase L1 (2-acylglycerophosphoglycerol, n-C14:1), EC 3.1.1.5
   1-Acyl-sn-glycero-3-phosphoglycerol (n-C14:1) + H2O -> Glycerophosphoglycerol + H+ + tetradecenoate (n-C14:1)  (cytosol)
   Genes: WP_000487654.1 or EC50588_RS07635

175. Lysophospholipase L1 (2-acylglycerophosphoglycerol, n-C16:0), EC 3.1.1.5
   1-Acyl-sn-glycero-3-phosphoglycerol (n-C16:0) + H2O -> Glycerophosphoglycerol + H+ + Hexadecanoate (n-C16:0)  (cytosol)
   Genes: WP_000487654.1 or EC50588_RS07635

176. Lysophospholipase L1 (2-acylglycerophosphoglycerol, n-C16:1), EC 3.1.1.5
   1-Acyl-sn-glycero-3-phosphoglycerol (n-C16:1) + H2O -> Glycerophosphoglycerol + H+ + Hexadecenoate (n-C16:1)  (cytosol)
   Genes: EC50588_RS07635 or WP_000487654.1

177. Lysophospholipase L1 (2-acylglycerophosphoglycerol, n-C18:0), EC 3.1.1.5
   1-Acyl-sn-glycero-3-phosphoglycerol (n-C18:0) + H2O -> Glycerophosphoglycerol + H+ + octadecanoate (n-C18:0)  (cytosol)
   Genes: WP_000487654.1 or EC50588_RS07635

178. Lysophospholipase L1 (2-acylglycerophosphoglycerol, n-C18:1), EC 3.1.1.5
   1-Acyl-sn-glycero-3-phosphoglycerol (n-C18:1) + H2O -> Glycerophosphoglycerol + H+ + octadecenoate (n-C18:1)  (cytosol)
   Genes: EC50588_RS07635 or WP_000487654.1

179. Lysophospholipase L2 (2-acylglycerophosphotidate, n-C12:0), EC 3.1.1.5
   2-dodecanoyl-sn-glycerol 3-phosphate + H2O -> laurate + Glycerol 3-phosphate + 2 H+  (cytosol)
   Genes: WP_000487654.1 or EC50588_RS07635

180. Lysophospholipase L2 (2-acylglycerophosphotidate, n-C14:0), EC 3.1.1.5
   2-tetradecanoyl-sn-glycerol 3-phosphate + H2O -> Glycerol 3-phosphate + 2 H+ + tetradecanoate (n-C14:0)  (cytosol)
   Genes: WP_000487654.1 or EC50588_RS07635

181. Lysophospholipase L2 (2-acylglycerophosphotidate, n-C14:1), EC 3.1.1.5
   2-tetradec-7-enoyl-sn-glycerol 3-phosphate + H2O -> Glycerol 3-phosphate + 2 H+ + tetradecenoate (n-C14:1)  (cytosol)
   Genes: EC50588_RS07635 or WP_000487654.1

182. Lysophospholipase L2 (2-acylglycerophosphotidate, n-C16:0), EC 3.1.1.5
   2-hexadecanoyl-sn-glycerol 3-phosphate + H2O -> Glycerol 3-phosphate + 2 H+ + Hexadecanoate (n-C16:0)  (cytosol)
   Genes: WP_000487654.1 or EC50588_RS07635

183. Lysophospholipase L2 (2-acylglycerophosphotidate, n-C16:1), EC 3.1.1.5
   2-hexadec-9-enoyl-sn-glycerol 3-phosphate + H2O -> Glycerol 3-phosphate + 2 H+ + Hexadecenoate (n-C16:1)  (cytosol)
   Genes: EC50588_RS07635 or WP_000487654.1

184. Lysophospholipase L2 (2-acylglycerophosphotidate, n-C18:0), EC 3.1.1.5
   2-octadecanoyl-sn-glycerol 3-phosphate + H2O -> Glycerol 3-phosphate + 2 H+ + octadecanoate (n-C18:0)  (cytosol)
   Genes: EC50588_RS07635 or WP_000487654.1

185. Lysophospholipase L2 (2-acylglycerophosphotidate, n-C18:1), EC 3.1.1.5
   2-octadec-11-enoyl-sn-glycerol 3-phosphate + H2O -> Glycerol 3-phosphate + 2 H+ + octadecenoate (n-C18:1)  (cytosol)
   Genes: WP_000487654.1 or EC50588_RS07635

186. Lysophospholipase L2 (2-acylglycerophosphoethanolamine, n-C12:0), EC 3.1.1.5
   2-Acyl-sn-glycero-3-phosphoethanolamine (n-C12:0) + H2O -> laurate + sn-Glycero-3-phosphoethanolamine + H+  (cytosol)
   Genes: WP_000487654.1 or EC50588_RS07635

187. Lysophospholipase L2 (2-acylglycerophosphoethanolamine, n-C14:0), EC 3.1.1.5
   2-Acyl-sn-glycero-3-phosphoethanolamine (n-C14:0) + H2O -> sn-Glycero-3-phosphoethanolamine + H+ + tetradecanoate (n-C14:0)  (cytosol)
   Genes: EC50588_RS07635 or WP_000487654.1

188. Lysophospholipase L2 (2-acylglycerophosphoethanolamine, n-C14:1), EC 3.1.1.5
   2-Acyl-sn-glycero-3-phosphoethanolamine (n-C14:1) + H2O -> sn-Glycero-3-phosphoethanolamine + H+ + tetradecenoate (n-C14:1)  (cytosol)
   Genes: WP_000487654.1 or EC50588_RS07635

189. Lysophospholipase L2 (2-acylglycerophosphoethanolamine, n-C16:0), EC 3.1.1.5
   2-Acyl-sn-glycero-3-phosphoethanolamine (n-C16:0) + H2O -> sn-Glycero-3-phosphoethanolamine + H+ + Hexadecanoate (n-C16:0)  (cytosol)
   Genes: EC50588_RS07635 or WP_000487654.1

190. Lysophospholipase L2 (2-acylglycerophosphoethanolamine, n-C16:1), EC 3.1.1.5
   2-Acyl-sn-glycero-3-phosphoethanolamine (n-C16:1) + H2O -> sn-Glycero-3-phosphoethanolamine + H+ + Hexadecenoate (n-C16:1)  (cytosol)
   Genes: EC50588_RS07635 or WP_000487654.1

191. Lysophospholipase L2 (2-acylglycerophosphoethanolamine, n-C18:0), EC 3.1.1.5
   2-Acyl-sn-glycero-3-phosphoethanolamine (n-C18:0) + H2O -> sn-Glycero-3-phosphoethanolamine + H+ + octadecanoate (n-C18:0)  (cytosol)
   Genes: EC50588_RS07635 or WP_000487654.1

192. Lysophospholipase L2 (2-acylglycerophosphoethanolamine, n-C18:1), EC 3.1.1.5
   2-Acyl-sn-glycero-3-phosphoethanolamine (n-C18:1) + H2O -> sn-Glycero-3-phosphoethanolamine + H+ + octadecenoate (n-C18:1)  (cytosol)
   Genes: EC50588_RS07635 or WP_000487654.1

193. Lysophospholipase L2 (2-acylglycerophosphoglycerol, n-C12:0), EC 3.1.1.5
   2-Acyl-sn-glycero-3-phosphoglycerol (n-C12:0) + H2O -> laurate + Glycerophosphoglycerol + H+  (cytosol)
   Genes: EC50588_RS07635 or WP_000487654.1

194. Lysophospholipase L2 (2-acylglycerophosphoglycerol, n-C14:0), EC 3.1.1.5
   2-Acyl-sn-glycero-3-phosphoglycerol (n-C14:0) + H2O -> Glycerophosphoglycerol + H+ + tetradecanoate (n-C14:0)  (cytosol)
   Genes: EC50588_RS07635 or WP_000487654.1

195. Lysophospholipase L2 (2-acylglycerophosphoglycerol, n-C14:1), EC 3.1.1.5
   2-Acyl-sn-glycero-3-phosphoglycerol (n-C14:1) + H2O -> Glycerophosphoglycerol + H+ + tetradecenoate (n-C14:1)  (cytosol)
   Genes: WP_000487654.1 or EC50588_RS07635

196. Lysophospholipase L2 (2-acylglycerophosphoglycerol, n-C16:0), EC 3.1.1.5
   2-Acyl-sn-glycero-3-phosphoglycerol (n-C16:0) + H2O -> Glycerophosphoglycerol + H+ + Hexadecanoate (n-C16:0)  (cytosol)
   Genes: WP_000487654.1 or EC50588_RS07635

197. Lysophospholipase L2 (2-acylglycerophosphoglycerol, n-C16:1), EC 3.1.1.5
   2-Acyl-sn-glycero-3-phosphoglycerol (n-C16:1) + H2O -> Glycerophosphoglycerol + H+ + Hexadecenoate (n-C16:1)  (cytosol)
   Genes: EC50588_RS07635 or WP_000487654.1

198. Lysophospholipase L2 (2-acylglycerophosphoglycerol, n-C18:0), EC 3.1.1.5
   2-Acyl-sn-glycero-3-phosphoglycerol (n-C18:0) + H2O -> Glycerophosphoglycerol + H+ + octadecanoate (n-C18:0)  (cytosol)
   Genes: WP_000487654.1 or EC50588_RS07635

199. Lysophospholipase L2 (2-acylglycerophosphoglycerol, n-C18:1), EC 3.1.1.5
   2-Acyl-sn-glycero-3-phosphoglycerol (n-C18:1) + H2O -> Glycerophosphoglycerol + H+ + octadecenoate (n-C18:1)  (cytosol)
   Genes: EC50588_RS07635 or WP_000487654.1

200. Serine-phosphoethanolamine ethanolaminephosphohydrolase
   H2O + Serine phosphoethanolamine <-> O-phosphonatoethanaminium(1-) + H+ + L-serine  (cytosol)
   Genes: EC50588_RS11050

201. Phosphoethanolamine Cytidyltransferase, EC 2.7.7.14
   CTP + O-phosphonatoethanaminium(1-) + H+ -> CDP-ethanolamine(1-) + Diphosphate  (cytosol)
   Genes: EC50588_RS01765

202. Alkyl Acylglycerol Phosphoethanolamine Transferase
   1-alkyl 2-acylglycerol + CDP-ethanolamine(1-) + H+ -> 1-alkyl 2-acylglycerol 3-phosphoethanolamine + CMP + H2O  (cytosol)
   Genes: WP_000964131.1 or EC50588_RS04245

203. S-Adenosyl-L-Methionine:Ethanolamine-Phosphate N-Methyltransferase, EC 2.1.1.103
   S-Adenosyl-L-methionine + O-phosphonatoethanaminium(1-) <-> N-methylethanolaminium phosphate(1-) + S-Adenosyl-L-homocysteine + H+  (cytosol)
   Genes: WP_000139045.1

204. CTP:N-methylethanolamine-phosphate cytidylyltransferase
   N-methylethanolaminium phosphate(1-) + CTP + H+ <-> CDP-N-methylethanolamine + Diphosphate  (cytosol)
   Genes: WP_000246138.1 or EC50588_RS13005